Nucleotide interconversion in Escherichia coli O104 H4 str 11 3677
Subsystem of AGORA2 Escherichia coli O104 H4 str 11 3677, a genome-scale metabolic model of Escherichia coli O104 H4 str 11 3677, version 2.01. It holds 86 reactions and 74 genes.

1. 2,3-Cyclic UMP 3-nucleotidohydrolase, EC 3.1.4.16
   2,3-cyclic UMP(1-) + H2O -> 3-UMP(2-) + H+  (cytosol)
   Genes: EUFG_RS24635
   MetaNetX MNXR34

2. 2,3-Cyclic CMP 3-nucleotidohydrolase, EC 3.1.4.16
   2,3-Cyclic CMP + H2O -> 3-cmp + H+  (cytosol)
   Genes: EUFG_RS24635
   MetaNetX MNXR35

3. 2,3-Cyclic AMP 3-nucleotidohydrolase, EC 3.1.4.16
   2,3-Cyclic AMP + H2O -> 3-AMP(2-) + H+  (cytosol)
   Genes: EUFG_RS24635
   MetaNetX MNXR36

4. 2,3-Cyclic GMP 3-nucleotidohydrolase, EC 3.1.4.16
   2,3-Cyclic GMP + H2O -> 3-GMP + H+  (cytosol)
   Genes: EUFG_RS24635
   MetaNetX MNXR37

5. Adenylate Kinase, EC 2.7.4.3
   AMP + ATP <-> 2 ADP  (cytosol)
   Genes: 1048334.3.831_17.peg
   Rhea 12976; KEGG R00127; MetaNetX MNXR95450

6. Adentylate Kinase (GTP), EC 2.7.4.10, 2.7.4.4
   AMP + GTP <-> ADP + GDP  (cytosol)
   Genes: 1048334.3.831_17.peg
   MetaNetX MNXR95452

7. Adenylate Cyclase, EC 4.6.1.1
   ATP -> 3,5-cyclic AMP(1-) + Diphosphate  (cytosol)
   Genes: (EUFG_RS02480 or WP_000281680.1 or EUFG_RS06555) or (WP_000281680.1 or EUFG_RS02480 or EUFG_RS06555)
   Rhea 15392; KEGG R00089; MetaNetX MNXR95444

8. 3, 5-Cyclic-Nucleotide Phosphodiesterase, EC 3.1.4.17, 3.1.4.53
   3,5-cyclic AMP(1-) + H2O -> AMP + H+  (cytosol)
   Genes: EUFG_RS06655
   Rhea 25280; KEGG R00191; MetaNetX MNXR95886

9. ADPribose Diphosphatase, EC 3.6.1.13
   ADPribose + H2O -> AMP + 2 H+ + alpha-D-Ribose 5-phosphate  (cytosol)
   Genes: WP_000917117.1 or EUFG_RS06645
   MetaNetX MNXR95480

10. AMP nucleosidase, EC 3.2.2.4
   AMP + H2O -> Adenine + alpha-D-Ribose 5-phosphate  (cytosol)
   Genes: EUFG_RS12260 or WP_001060231.1
   MetaNetX MNXR68363

11. adenine deaminase, EC 3.5.4.2
   Adenine + H2O + H+ -> Hypoxanthine + Ammonium  (cytosol)
   Genes: WP_001065695.1 or EUFG_RS03185
   Rhea 23691; KEGG R01244; MetaNetX MNXR95443

12. hypoxanthine dehydrogenase, EC 1.17.1.4
   H2O + Hypoxanthine + NAD+ -> H+ + NADH + Xanthine  (cytosol)
   Genes: EUFG_RS22260 or EUFG_RS07870 or EUFG_RS07865 or EUFG_RS07860
   Rhea 24673; KEGG R01768; MetaNetX MNXR100747

13. Purine-Nucleoside Phosphorylase (Xanthosine), EC 2.4.2.-, 2.4.2.1
   phosphate + xanthosine <-> alpha-D-Ribose 1-phosphate + Xanthine  (cytosol)
   Genes: EUFG_RS23795 or EUFG_RS10065 or (WP_000224877.1 or WP_000084573.1)
   Rhea 27641; KEGG R02297; MetaNetX MNXR103349

14. Purine-Nucleoside Phosphorylase (Adenosine), EC 2.4.2.1
   Adenosine + phosphate <-> Adenine + alpha-D-Ribose 1-phosphate  (cytosol)
   Genes: EUFG_RS23795 or EUFG_RS10065 or (WP_000224877.1 or WP_000084573.1)
   Rhea 27645; KEGG R01561; MetaNetX MNXR103343

15. Ap4A hydrolase, EC 3.6.1.41
   P(1),P(4)-bis(5-adenosyl) tetraphosphate(4-) + H2O -> 2 ADP + 2 H+  (cytosol)
   Genes: EUFG_RS23485
   MetaNetX MNXR734

16. 3, 5-Bisphosphate Nucleotidase, EC 3.1.3.7, 3.1.3.97
   H2O + adenosine 3,5-bismonophosphate(4-) -> AMP + phosphate  (cytosol)
   Genes: EUFG_RS24630
   Rhea 10043; KEGG R00188; MetaNetX MNXR96321

17. 3,5-Cyclic-nucleotide 5-nucleotidohydrolase
   3,5-Cyclic nucleotide + H2O <-> Nucleoside 5-phosphate  (cytosol)
   Genes: EUFG_RS06655

18. ATPcytidine 5-Phosphotransferase, EC 2.7.1.213, 2.7.1.48
   ATP + Cytidine -> ADP + CMP + H+  (cytosol)
   Genes: EUFG_RS11770 or WP_001295424.1 or (WP_000808376.1 or EUFG_RS08215)
   Rhea 24677; KEGG R00513; MetaNetX MNXR97041

19. cytidine kinase (GTP), EC 2.7.1.213, 2.7.1.48
   Cytidine + GTP -> CMP + GDP + H+  (cytosol)
   Genes: EUFG_RS11770 or WP_001295424.1 or (EUFG_RS08215 or WP_000808376.1)
   Rhea 28165; KEGG R00517; MetaNetX MNXR97042

20. Cytidylate Kinase (CMP), EC 2.7.4.14, 2.7.4.25
   ATP + CMP <-> ADP + CDP  (cytosol)
   Genes: EUFG_RS19075 or WP_000125016.1
   Rhea 11603; KEGG R00512; MetaNetX MNXR97047

21. adenylate kinase (CTP)
   AMP + CTP <-> ADP + CDP  (cytosol)
   Genes: 1048334.3.831_17.peg

22. Nucleoside-Diphosphate Kinase (ATP:CDP), EC 2.7.4.6
   ATP + CDP <-> ADP + CTP  (cytosol)
   Genes: EUFG_RS09530 or WP_000963837.1
   Rhea 25240; KEGG R00570; MetaNetX MNXR101936

23. dCTP deaminase, EC 3.5.4.13
   CTP + H2O + H+ -> Ammonium + UTP  (cytosol)
   Genes: EUFG_RS11775 or WP_001234767.1
   MetaNetX MNXR82167

24. CTP Synthase (NH3), EC 6.3.4.2
   ATP + Ammonium + UTP -> ADP + CTP + 2 H+ + phosphate  (cytosol)
   Genes: EUFG_RS08320 or (EUFG_RS05965 or WP_000207685.1)
   Rhea 16600; KEGG R00571; MetaNetX MNXR96944

25. ribonucleoside-triphosphate reductase (CTP), EC 1.17.4.2
   CTP + Reduced thioredoxin -> dCTP + H2O + Oxidized thioredoxin  (cytosol)
   Genes: EUFG_RS24525
   KEGG R02022; MetaNetX MNXR104076

26. adenylate kinase (dCTP)
   AMP + dCTP <-> ADP + dCDP  (cytosol)
   Genes: 1048334.3.831_17.peg

27. Cytidylate Kinase (dCMP), EC 2.7.4.13, 2.7.4.14, 2.7.4.25
   ATP + dCMP <-> ADP + dCDP  (cytosol)
   Genes: WP_000125016.1 or EUFG_RS19075
   Rhea 25097; KEGG R01665; MetaNetX MNXR97053

28. Nucleoside-Diphosphate Kinase (ATP:dCDP), EC 2.7.4.6
   ATP + dCDP <-> ADP + dCTP  (cytosol)
   Genes: EUFG_RS09530 or WP_000963837.1
   Rhea 27681; KEGG R02326; MetaNetX MNXR101939

29. dCTP deaminase, EC 3.5.4.13
   dCTP + H2O + H+ -> dUTP + Ammonium  (cytosol)
   Genes: WP_001234767.1 or EUFG_RS11775
   Rhea 22683; KEGG R02325; MetaNetX MNXR97201

30. adenylate kinase (dUTP)
   AMP + dUTP <-> ADP + dUDP  (cytosol)
   Genes: 1048334.3.831_17.peg

31. Nucleoside-Diphosphate Kinase (ATP:dUDP), EC 2.7.4.6
   ATP + dUDP <-> ADP + dUTP  (cytosol)
   Genes: EUFG_RS09530 or WP_000963837.1
   Rhea 28585; KEGG R02331; MetaNetX MNXR101938

32. ATP:dUMP Phosphotransferase, EC 3.2.1.18
   ATP + dUMP <-> ADP + dUDP  (cytosol)
   Genes: WP_001295237.1 or EUFG_RS01035 or EUFG_RS03540
   MetaNetX MNXR70065

33. UTPcytidine 5-phosphotransferase, EC 2.7.1.48
   Cytidine + UTP -> CMP + H+ + UDP  (cytosol)
   Genes: EUFG_RS11770 or WP_001295424.1 or (WP_000808376.1 or EUFG_RS08215)
   MetaNetX MNXR73672

34. Nucleoside-Diphosphate Kinase (ATP:UDP), EC 2.7.4.6
   ATP + UDP <-> ADP + UTP  (cytosol)
   Genes: 1048334.3.3331_16.peg
   Rhea 25101; KEGG R00156; MetaNetX MNXR101935

35. ribonucleoside-triphosphate reductase (UTP), EC 1.17.4.2
   Reduced thioredoxin + UTP -> dUTP + H2O + Oxidized thioredoxin  (cytosol)
   Genes: EUFG_RS24525
   KEGG R02023; MetaNetX MNXR104079

36. Uridine triphosphate:AMP phosphotransferase, EC 2.7.4.10
   AMP + UTP <-> ADP + UDP  (cytosol)
   Genes: 1048334.3.831_17.peg
   MetaNetX MNXR73615

37. Ribonucleoside-Diphosphate Reductase (CDP), EC 1.17.4.1
   CDP + Reduced thioredoxin -> dCDP + H2O + Oxidized thioredoxin  (cytosol)
   Genes: EUFG_RS10990 or (EUFG_RS08885 and EUFG_RS08890 and EUFG_RS08880) or EUFG_RS10995
   KEGG R02024; MetaNetX MNXR104064

38. Deoxyguanylate Kinase (dGMP:ATP), EC 2.7.4.12, 2.7.4.13, 2.7.4.8
   ATP + dGMP <-> ADP + dGDP  (cytosol)
   Genes: (WP_001295237.1 or EUFG_RS03540 or EUFG_RS01035) or (WP_001295237.1 or EUFG_RS03540 or EUFG_RS01035)
   Rhea 12700; KEGG R02090; MetaNetX MNXR97320

39. adenylate kinase (dGTP)
   AMP + dGTP <-> ADP + dGDP  (cytosol)
   Genes: 1048334.3.831_17.peg

40. Nucleoside-Diphosphate Kinase (ATP:dGDP), EC 2.7.4.6
   ATP + dGDP <-> ADP + dGTP  (cytosol)
   Genes: EUFG_RS09530 or WP_000963837.1
   Rhea 27693; KEGG R01857; MetaNetX MNXR96118

41. Nucleoside triphosphate tripolyhydrolase, EC 3.1.5.1
   dGTP + H2O -> Deoxyguanosine + triphosphate(5-)  (cytosol)
   Genes: WP_000057094.1
   MetaNetX MNXR69563

42. adenylate kinase (Inorganic triphosphate), EC 2.7.4.3
   AMP + triphosphate(5-) <-> ADP + Diphosphate  (cytosol)
   Genes: EUFG_RS21365 or WP_001220233.1
   MetaNetX MNXR480

43. Deoxyuridine Kinase (ATP:Deoxyuridine), EC 2.7.1.145, 2.7.1.21
   ATP + Deoxyuridine -> ADP + dUMP + H+  (cytosol)
   Genes: (WP_000068079.1 or EUFG_RS16865) or WP_001173673.1
   Rhea 28209; KEGG R02099; MetaNetX MNXR97817

44. Thymidylate Synthase, EC 2.1.1.45
   dUMP + 5,10-Methylenetetrahydrofolate -> 7,8-Dihydrofolate + dTMP  (cytosol)
   Genes: 1048334.3.3639_20.peg
   KEGG R02101; MetaNetX MNXR104889

45. DTMP Kinase, EC 2.7.4.12, 2.7.4.13, 2.7.4.9
   ATP + dTMP -> ADP + dTDP  (cytosol)
   Genes: EUFG_RS17450 or WP_001257000.1
   Rhea 13520; KEGG R02094; MetaNetX MNXR97804

46. adenylate kinase (dTTP)
   AMP + dTTP <-> ADP + dTDP  (cytosol)
   Genes: 1048334.3.831_17.peg

47. Nucleoside-Diphosphate Kinase (ATP:dTDP), EC 2.7.4.6
   ATP + dTDP <-> ADP + dTTP  (cytosol)
   Genes: EUFG_RS09530 or WP_000963837.1
   Rhea 27685; KEGG R02093; MetaNetX MNXR101937

48. Deoxyuridine Phosphorylase, EC 2.4.2.1, 2.4.2.2, 2.4.2.3, 2.4.2.4
   Deoxyuridine + phosphate <-> 2-Deoxy-D-ribose 1-phosphate + uracil  (cytosol)
   Genes: EUFG_RS23795 or (WP_000224877.1 or WP_000084573.1)
   Rhea 22827; KEGG R02484; MetaNetX MNXR97818

49. guanosine-5-triphosphate,3-diphosphate diphosphatase, EC 3.6.1.40
   Guanosine 3-diphosphate 5-triphosphate + H2O -> H+ + phosphate + Guanosine 3,5-bis(diphosphate)  (cytosol)
   Genes: EUFG_RS02620 or WP_001384924.1
   MetaNetX MNXR69191

50. guanosine-3,5-bis(diphosphate) 3-diphosphatase, EC 3.1.7.2
   H2O + Guanosine 3,5-bis(diphosphate) -> GDP + Diphosphate  (cytosol)
   Genes: EUFG_RS08300 or EUFG_RS03530
   MetaNetX MNXR69771

51. Inosine hydrolase, EC 3.2.2.8
   H2O + Inosine -> Hypoxanthine + D-ribose  (cytosol)
   Genes: EUFG_RS11320 or EUFG_RS23585
   MetaNetX MNXR69281

52. Nucleoside-Diphosphate Kinase (ATP:GDP), EC 2.7.4.6
   ATP + GDP <-> ADP + GTP  (cytosol)
   Genes: EUFG_RS09530 or WP_000963837.1
   Rhea 27689; KEGG R00330; MetaNetX MNXR96119

53. Nucleoside-Diphosphate Kinase (ATP:DIDP), EC 2.7.4.6
   ATP + dIDP <-> ADP + dITP(4-)  (cytosol)
   Genes: WP_000963837.1
   Rhea 30942; KEGG R03530; MetaNetX MNXR101934

54. ATP:nucleoside-phosphate phosphotransferase
   ATP + Nucleoside phosphate <-> ADP + Nucleoside diphosphate  (cytosol)
   Genes: EUFG_RS03540 or EUFG_RS01035 or WP_001295237.1

55. 5-Nucleotidase (dAMP), EC 3.1.3.5, 3.1.3.89
   dAMP(2-) + H2O -> 2-deoxyadenosine + phosphate  (cytosol)
   Genes: EUFG_RS21335
   Rhea 29374; KEGG R02088; MetaNetX MNXR102036

56. Deoxyadenosine Deaminase, EC 3.5.4.4
   2-deoxyadenosine + H2O + H+ -> Deoxyinosine + Ammonium  (cytosol)
   Genes: EUFG_RS14630 or WP_000567490.1
   Rhea 28193; KEGG R02556; MetaNetX MNXR97076

57. 5-Nucleotidase (AMP), EC 3.1.3.5
   AMP + H2O -> Adenosine + phosphate  (cytosol)
   Genes: EUFG_RS21335
   Rhea 29378; KEGG R00183; MetaNetX MNXR102037

58. Adenosine Kinase, EC 2.7.1.20, 2.7.1.74
   Adenosine + ATP -> ADP + AMP + H+  (cytosol)
   Genes: EUFG_RS23235 or WP_001269527.1
   Rhea 20827; KEGG R00185; MetaNetX MNXR95456

59. 5-Nucleotidase (dGMP), EC 3.1.3.5, 3.1.3.89
   dGMP + H2O -> Deoxyguanosine + phosphate  (cytosol)
   Genes: EUFG_RS21335
   Rhea 29382; KEGG R01968; MetaNetX MNXR102038

60. 3, 5-Cyclic-Nucleotide Phosphodiesterase, EC 3.1.4.17, 3.1.4.35
   3,5-cyclic GMP(1-) + H2O -> GMP + H+  (cytosol)
   Genes: EUFG_RS06655
   Rhea 16960; KEGG R01234; MetaNetX MNXR100078

61. Guanylate Kinase (GMP:ATP), EC 2.7.4.8
   ATP + GMP <-> ADP + GDP  (cytosol)
   Genes: (WP_001295237.1 or EUFG_RS01035 or EUFG_RS03540) or (WP_001295237.1 or EUFG_RS03540 or EUFG_RS01035)
   Rhea 20783; KEGG R00332; MetaNetX MNXR100144

62. guanylate kinase (GMPdATP), EC 2.7.4.8
   dATP + GMP <-> dADP + GDP  (cytosol)
   Genes: WP_001295237.1 or EUFG_RS01035 or EUFG_RS03540
   MetaNetX MNXR69139

63. adenylate kinase (dATP)
   AMP + dATP <-> ADP + dADP  (cytosol)
   Genes: 1048334.3.831_17.peg

64. Nucleoside-Diphosphate Kinase (ATP:dADP), EC 2.7.4.6
   ATP + dADP <-> ADP + dATP  (cytosol)
   Genes: EUFG_RS09530 or WP_000963837.1
   Rhea 27677; KEGG R01137; MetaNetX MNXR101940

65. ATP:AMP Phosphotransferase Ec:2.7.4.11
   ATP + dAMP(2-) <-> ADP + dADP  (cytosol)
   Genes: EUFG_RS21365 or WP_001220233.1
   MetaNetX MNXR68634

66. GMP Reductase, EC 1.7.1.7
   GMP + 2 H+ + NADPH -> IMP + NADP+ + Ammonium  (cytosol)
   Genes: 1048334.3.430.peg
   Rhea 17188; KEGG R01134; MetaNetX MNXR100382

67. Adenylosuccinate Synthase, EC 6.3.4.4
   L-aspartate + GTP + IMP -> N6-(1,2-Dicarboxyethyl)-AMP + GDP + 2 H+ + phosphate  (cytosol)
   Genes: 1048334.3.69.peg
   Rhea 15756; KEGG R01135; MetaNetX MNXR95495

68. IMP Dehydrogenase, EC 1.1.1.205
   H2O + IMP + NAD+ -> H+ + NADH + Xanthosine 5-phosphate  (cytosol)
   Genes: 1048334.3.3319_19.peg
   Rhea 11711; KEGG R01130; MetaNetX MNXR100830

69. GMP Synthase, EC 6.3.5.2
   ATP + L-glutamine + H2O + Xanthosine 5-phosphate -> AMP + L-glutamate + GMP + 2 H+ + Diphosphate  (cytosol)
   Genes: 1048334.3.3320_17.peg
   Rhea 11683; KEGG R01231; MetaNetX MNXR100384

70. 5-Nucleotidase (GMP), EC 3.1.3.5
   GMP + H2O -> Guanosine + phosphate  (cytosol)
   Genes: EUFG_RS21335
   Rhea 27717; KEGG R01227; MetaNetX MNXR100381

71. Guanosine ribohydrolase, EC 3.2.2.1
   Guanosine + H2O -> Guanine + D-ribose  (cytosol)
   Genes: EUFG_RS11320 or EUFG_RS23585
   MetaNetX MNXR69180

72. guanosine kinase, EC 2.7.1.73
   ATP + Guanosine -> ADP + GMP + H+  (cytosol)
   Genes: EUFG_RS21350
   MetaNetX MNXR2817

73. Guanosine Aminohydrolase, EC 3.5.4.15
   Guanosine + H2O + H+ <-> Ammonium + xanthosine  (cytosol)
   Genes: EUFG_RS11960
   KEGG R02145; MetaNetX MNXR105466

74. Xanthosine hydrolase, EC 3.2.2.8
   H2O + xanthosine -> D-ribose + Xanthine  (cytosol)
   Genes: EUFG_RS23585 or EUFG_RS11320
   MetaNetX MNXR70077

75. 5-Nucleotidase (XMP), EC 3.1.3.5
   H2O + Xanthosine 5-phosphate -> phosphate + xanthosine  (cytosol)
   Genes: EUFG_RS21335
   Rhea 28533; KEGG R02719; MetaNetX MNXR102029

76. Ribonucleoside-Diphosphate Reductase (ADP), EC 1.17.4.1
   ADP + Reduced thioredoxin -> dADP + H2O + Oxidized thioredoxin  (cytosol)
   Genes: EUFG_RS10990 or (EUFG_RS08880 and EUFG_RS08890 and EUFG_RS08885) or EUFG_RS10995
   KEGG R02017; MetaNetX MNXR104060

77. Ribonucleoside-Diphosphate Reductase (GDP), EC 1.17.4.1
   GDP + Reduced thioredoxin -> dGDP + H2O + Oxidized thioredoxin  (cytosol)
   Genes: EUFG_RS10990 or (EUFG_RS08880 and EUFG_RS08890 and EUFG_RS08885) or EUFG_RS10995
   KEGG R02019; MetaNetX MNXR104062

78. Ribonucleoside-Diphosphate Reductase (UDP), EC 1.17.4.1
   Reduced thioredoxin + UDP -> dUDP + H2O + Oxidized thioredoxin  (cytosol)
   Genes: EUFG_RS10990 or (EUFG_RS08880 and EUFG_RS08890 and EUFG_RS08885) or EUFG_RS10995
   KEGG R02018; MetaNetX MNXR104066

79. ribonucleoside-triphosphate reductase (ATP), EC 1.17.4.2
   ATP + Reduced thioredoxin -> dATP + H2O + Oxidized thioredoxin  (cytosol)
   Genes: EUFG_RS24525
   KEGG R02014; MetaNetX MNXR104070

80. ribonucleoside-triphosphate reductase (GTP), EC 1.17.4.2
   GTP + Reduced thioredoxin -> dGTP + H2O + Oxidized thioredoxin  (cytosol)
   Genes: EUFG_RS24525
   KEGG R02020; MetaNetX MNXR104073

81. Sulfate Adenylyltransferase, EC 2.7.7.4
   ATP + H+ + sulfate -> 5-adenylyl sulfate(2-) + Diphosphate  (cytosol)
   Genes: 1048334.3.3552_9.peg or 1048334.3.3553_10.peg
   KEGG R00529; MetaNetX MNXR104240

82. Adenylyl-Sulfate Kinase, EC 2.7.1.25
   5-adenylyl sulfate(2-) + ATP -> ADP + H+ + Phosphoadenosine phosphosulfate  (cytosol)
   Genes: 1048334.3.3551.peg
   Rhea 24155; KEGG R00509; MetaNetX MNXR95159

83. Thymidine Kinase (ATP:Thymidine), EC 2.7.1.145, 2.7.1.21
   ATP + Thymidine -> ADP + dTMP + H+  (cytosol)
   Genes: (WP_000068079.1 or EUFG_RS16865) or WP_001173673.1
   KEGG R01567; MetaNetX MNXR104885

84. UMP Kinase, EC 2.7.4.14, 2.7.4.22, 2.7.4.4
   ATP + UMP <-> ADP + UDP  (cytosol)
   Genes: (WP_001220233.1 or EUFG_RS21365) or (WP_001295237.1 or EUFG_RS01035 or EUFG_RS03540)
   KEGG R00158; MetaNetX MNXR105118

85. ITPcytidine 5-phosphotransferase, EC 2.7.4.14
   Cytidine + ITP(3-) -> CMP + H+ + IDP(3-)  (cytosol)
   Genes: (EUFG_RS19075 or WP_000125016.1) or (EUFG_RS08215 or WP_000808376.1)
   MetaNetX MNXR73711

86. Nucleoside-Diphosphate Kinase (ATP:IDP), EC 2.7.4.6
   ATP + IDP(3-) <-> ADP + ITP(3-)  (cytosol)
   Genes: EUFG_RS09530 or WP_000963837.1
   Rhea 30350; KEGG R00722; MetaNetX MNXR101941